Cardiolipin Biosynthesis CL(18:1(9Z)/18:0/14:0/22:5(7Z,10Z,13Z,16Z,19Z)) (SMP0214414)

Organism: Homo sapiens
Category: Metabolite Pathway / Metabolic

Reactions among these elements:
1. Dihydroxyacetone phosphate + NADH => Glycerol 3-phosphate + NAD; catalysed by Glycerol-3-phosphate dehydrogenase [NAD(+)], cytoplasmic (GPD1)
2. Oleoyl-CoA + Glycerol 3-phosphate => Coenzyme A + LysoPA(18:1(9Z)/0:0); catalysed by Glycerol-3-phosphate acyltransferase (GPAM), glycerol-3-phosphate acyltransferase
3. LysoPA(18:1(9Z)/0:0) + Stearoyl-CoA => PA(18:1(9Z)/18:0) + Coenzyme A; catalysed by 1-Acyl-sn-glycerol-3-phosphate acyltransferase epsilon (AGPAT5)
4. Cytidine triphosphate + PA(18:1(9Z)/18:0) => Pyrophosphate + CDP-DG(18:1(9Z)/18:0); catalysed by Phosphatidate cytidylyltransferase 2 (CDS2)
5. CDP-DG(18:1(9Z)/18:0) + Glycerol 3-phosphate => PGP(18:1(9Z)/18:0) + Cytidine monophosphate; catalysed by CDP-diacylglycerol--glycerol-3-phosphate 3-phosphatidyltransferase, mitochondrial (PGS1)

Proteins:
Glycerol-3-phosphate dehydrogenase [NAD(+)], cytoplasmic (GPD1, P21695); 1-Acyl-sn-glycerol-3-phosphate acyltransferase epsilon (AGPAT5, Q9NUQ2); Phosphatidate cytidylyltransferase 2 (CDS2, O95674); CDP-diacylglycerol--glycerol-3-phosphate 3-phosphatidyltransferase, mitochondrial (PGS1, Q32NB8); Phosphatidylglycerophosphatase and protein-tyrosine phosphatase 1 (PTPMT1, Q8WUK0); Cardiolipin synthase (CRLS1, Q9UJA2); Glycerol-3-phosphate acyltransferase

Genes in the diagram:
GPAM

Metabolites:
CDP-DG(18:1(9Z)/18:0); Coenzyme A; Cytidine monophosphate; Cytidine triphosphate; Dihydroxyacetone phosphate; Glycerol 3-phosphate; Hydrogen Ion; LysoPA(18:1(9Z)/0:0); NAD; NADH; Oleoyl-CoA; PA(18:1(9Z)/18:0); PG(16:0/16:0); PGP(18:1(9Z)/18:0); Phosphate; Pyrophosphate; Stearoyl-CoA; Water

Summary:
Cardiolipin (CL) is an important component of the inner mitochondrial membrane where it constitutes about 20% of the total lipid composition. It is essential for the optimal function of numerous enzymes that are involved in mitochondrial energy metabolism (Wikipedia). Cardiolipin biosynthesis occurs mainly in the mitochondria, but there also exists an alternative synthesis route for CDP-diacylglycerol that takes place in the endoplasmic reticulum. This second route may supplement this pathway. All membrane-localized enzymes are coloured dark green in the image. First, dihydroxyacetone phosphate (or glycerone phosphate) from glycolysis is used by the cytosolic enzyme glycerol-3-phosphate dehydrogenase [NAD(+)] to synthesize sn-glycerol 3-phosphate. Second, the mitochondrial outer membrane enzyme glycerol-3-phosphate acyltransferase esterifies an acyl-group to the sn-1 position of sn-glycerol 3-phosphate to form 1-acyl-sn-glycerol 3-phosphate (lysophosphatidic acid or LPA). Third, the enzyme 1-acyl-sn-glycerol-3-phosphate acyltransferase converts LPA into phosphatidic acid (PA or 1,2-diacyl-sn-glycerol 3-phosphate) by esterifying an acyl-group to the sn-2 position of the glycerol backbone. PA is then transferred to the inner mitochondrial membrane to continue cardiolipin synthesis. Fourth, magnesium-dependent phosphatidate cytidylyltransferase catalyzes the conversion of PA into CDP-diacylglycerol. Fifth, CDP-diacylglycerol--glycerol-3-phosphate 3-phosphatidyltransferase synthesizes phosphatidylglycerophosphate (PGP). Sixth, phosphatidylglycerophosphatase and protein-tyrosine phosphatase dephosphorylates PGP to form phosphatidylglycerol (PG). Last, cardiolipin synthase catalyzes the synthesis of cardiolipin by transferring a phosphatidyl group from a second CDP-diacylglycerol to PG. It requires a divalent metal cation cofactor.

References:
PMID 16678169, PMID 21173190, PMID 22409430, PMID 18238778, PMID 16460752, PMID 24549054, PMID 7772607, PMID 14702039, PMID 17974005